NAD metabolism in Acinetobacter pittii ANC 3678
Subsystem of AGORA2 Acinetobacter pittii ANC 3678, a genome-scale metabolic model of Acinetobacter pittii ANC 3678, version 2.01. It holds 20 reactions and 25 genes.

1. L-aspartate oxidase (ASPO1), EC 1.4.3.16
   L-aspartate + H2O + O2 -> Hydrogen peroxide + Ammonium + Oxaloacetate  (cytosol)
   Genes: F930_RS11775 or WP_031945281.1

2. L-aspartate oxidase (ASPO5), EC 1.4.3.16
   L-aspartate + Fumarate -> H+ + Iminoaspartate + Succinate  (cytosol)

3. quinolinate synthase (QULNS), EC 4.1.99.-
   Dihydroxyacetone phosphate + Iminoaspartate -> 2 H2O + phosphate + quinolinate(2-)  (cytosol)
   Genes: 1217673.3.3091.peg

4. Nicotinate-Nucleotide Diphosphorylase (Carboxylating) (NNDPR), EC 2.4.2.19
   2 H+ + 5-Phospho-alpha-D-ribose 1-diphosphate + quinolinate(2-) -> CO2 + Nicotinate D-ribonucleotide + Diphosphate  (cytosol)
   Genes: 1217673.3.3297.peg

5. Nicotinate-Nucleotide Adenylyltransferase (NNATr), EC 2.7.7.1, 2.7.7.18
   ATP + H+ + Nicotinate D-ribonucleotide -> Deamino-NAD+ + Diphosphate  (cytosol)
   Genes: 1217673.3.1181_6.peg

6. NAD synthase (nh3) (NADS1), EC 6.3.1.5, 6.3.5.1
   ATP + Deamino-NAD+ + Ammonium -> AMP + H+ + NAD+ + Diphosphate  (cytosol)
   Genes: 1217673.3.2933.peg

7. NAD Synthase (Glutamine-Hydrolysing) (NADS2), EC 6.3.5.1
   ATP + Deamino-NAD+ + L-glutamine + H2O -> AMP + L-glutamate + H+ + NAD+ + Diphosphate  (cytosol)
   Genes: F930_RS20330 or WP_005067782.1

8. Nicotinate-nucleotide dimethylbenzimidazole phosphoribosyltransferase (NNDMBRT), EC 2.4.2.21
   5,6-Dimethylbenzimidazole + Nicotinate D-ribonucleotide -> N1-(5-Phospho-alpha-D-ribosyl)-5,6-dimethylbenzimidazole + H+ + Nicotinate  (cytosol)
   Genes: F930_RS16185 or WP_005069414.1

9. NAPRTase (NAPRT), EC 2.4.2.11
   H+ + Nicotinate + 5-Phospho-alpha-D-ribose 1-diphosphate -> Nicotinate D-ribonucleotide + Diphosphate  (cytosol)
   Genes: F930_RS08925 or WP_005066697.1

10. Nicotinate D-Ribonucleotide Phosphohydrolase (NT5C), EC 3.1.3.-, 3.1.3.5
   H2O + Nicotinate D-ribonucleotide -> Nicotinate D-ribonucleoside + phosphate  (cytosol)
   Genes: F930_RS15725

11. nucleotide phosphatase (NP1_r), EC 2.4.2.1
   H+ + Nicotinate + alpha-D-Ribose 1-phosphate <-> Nicotinate D-ribonucleoside + phosphate  (cytosol)
   Genes: F930_RS08715

12. L-aspartate oxidase (ASPO6), EC 1.4.3.16
   L-aspartate + O2 -> Hydrogen peroxide + H+ + Iminoaspartate  (cytosol)
   Genes: 1217673.3.1201.peg

13. NAD Kinase (NADK), EC 2.7.1.23
   ATP + NAD+ -> ADP + H+ + NADP+  (cytosol)
   Genes: F930_RS13140

14. NAD kinase (dTTP) (NADK2), EC 2.7.1.23
   dTTP + NAD+ -> dTDP + H+ + NADP+  (cytosol)
   Genes: F930_RS13140

15. NADP phosphatase (NADPPPS), EC 3.1.3.-, 3.1.3.1, 3.1.3.2
   H2O + NADP+ -> NAD+ + phosphate  (cytosol)
   Genes: WP_005070996.1

16. nicotinamide-nucleotide adenylyltransferase (NMNAT), EC 2.7.7.1, 2.7.7.18
   ATP + H+ + NMN -> NAD+ + Diphosphate  (cytosol)
   Genes: F930_RS11675 or WP_002119001.1

17. NMN phosphatase (NMNPH), EC 3.1.3.2
   ADP + H+ + NMN -> ATP + N-Ribosylnicotinamide  (cytosol)
   Genes: F930_RS22025

18. Purine-Nucleoside Phosphorylase (PNP), EC 2.4.2.-, 2.4.2.1
   phosphate + N-Ribosylnicotinamide <-> H+ + Nicotinamide + alpha-D-Ribose 1-phosphate  (cytosol)
   Genes: F930_RS08715

19. nicotinamidase (NNAM), EC 3.5.1.19
   H2O + Nicotinamide -> Nicotinate + Ammonium  (cytosol)
   Genes: F930_RS08700

20. NAD(P) transhydrogenase (B-specific) (THD1), EC 1.6.1.1
   NAD+ + NADPH <-> NADH + NADP+  (cytosol)
   Genes: F930_RS12895 or (F930_RS08205 or F930_RS08200) or F930_RS08210

Genes: F930_RS11775, WP_031945281.1, 1217673.3.1201.peg, F930_RS13140, WP_005070996.1, 1217673.3.2933.peg, F930_RS20330, WP_005067782.1, F930_RS08925, WP_005066697.1, F930_RS11675, WP_002119001.1, F930_RS22025, F930_RS08700, 1217673.3.1181_6.peg, F930_RS16185, WP_005069414.1, 1217673.3.3297.peg, F930_RS08715, F930_RS15725, 1217673.3.3091.peg, F930_RS12895, F930_RS08205, F930_RS08200, F930_RS08210